A KEGG organism pathway
Organism: Clostridium botulinum H04402 065 (Prokaryotes > Bacteria > Clostridia > Clostridium)
Genes are placed on KEGG's reference pathway by orthology. The organism may not use every step.

Reactions
- (3S)-3-Hydroxyadipyl-CoA => 3-Oxoadipyl-CoA. (3S)-3-Hydroxyadipyl-CoA + NAD+ <=> 3-Oxoadipyl-CoA + NADH + H+ (R06941, EC 1.1.1.157). Catalysed by 3-hydroxybutyryl-CoA dehydrogenase: H04402_03289.
- trans-Cinnamate => Phenylpropanoate. Phenylpropanoate + NAD+ <=> trans-Cinnamate + NADH + H+ (R02252, EC 1.3.1.31). Catalysed by 2-enoate reductase: H04402_02175.
- Phenyllactate <=> Phenylpyruvate. Phenyllactate + NAD+ <=> Phenylpyruvate + NADH + H+ (R01370, EC 1.1.1.110). Catalysed by aromatic 2-oxoacid reductase: H04402_03369.
- Phenylpyruvate <=> L-Phenylalanine. L-Phenylalanine + 2-Oxoglutarate <=> Phenylpyruvate + L-Glutamate (R00694, EC 2.6.1.1, 2.6.1.9). Catalysed by aspartate aminotransferase: H04402_01798, H04402_02424; histidinol-phosphate aminotransferase: H04402_01639; aspartate aminotransferase: H04402_01087.
- L-Phenylalanine => N-Acetyl-L-phenylalanine. Acetyl-CoA + L-Phenylalanine <=> CoA + N-Acetyl-L-phenylalanine (R00693, EC 2.3.1.53). Catalysed by L-phenylalanine/L-methionine N-acetyltransferase: H04402_03247.
- Phenethylamine <=> Phenylacetaldehyde. Phenethylamine + Oxygen + H2O <=> Phenylacetaldehyde + Ammonia + Hydrogen peroxide (R02613, EC 1.4.3.4). Catalysed by monoamine oxidase: H04402_01267.

This pathway is Phenylalanine metabolism - Clostridium botulinum H04402 065.
KEGG pathway cbj00360
Class: Metabolism > Amino acid metabolism
